A KEGG organism pathway
Organism: Moraxella cuniculi (Prokaryotes > Bacteria > other Gammaproteobacteria > Moraxella)
Genes are placed on KEGG's reference pathway by orthology. The organism may not use every step.

Reaction sequence 1
(1) Acetyl-[acyl-carrier protein] + Malonyl-[acyl-carrier protein] => Acetoacetyl-[acp]. Acetyl-[acyl-carrier protein] + Malonyl-[acyl-carrier protein] <=> Acetoacetyl-[acp] + CO2 + Acyl-carrier protein (R04355, EC 2.3.1.179, 2.3.1.41). Catalysed by 3-oxoacyl-[acyl-carrier-protein] synthase I: fabB (NCTC10297_00780); 3-oxoacyl-[acyl-carrier-protein] synthase II: fabF (NCTC10297_00393).
(2) Acetoacetyl-[acp] => (3R)-3-Hydroxybutanoyl-[acyl-carrier protein]. (3R)-3-Hydroxybutanoyl-[acyl-carrier protein] + NADP+ <=> Acetoacetyl-[acp] + NADPH + H+ (R04533, EC 1.1.1.100). Catalysed by 3-oxoacyl-[acyl-carrier protein] reductase: fabG_1 (NCTC10297_00125), fabG_3 (NCTC10297_01996).
(3) (3R)-3-Hydroxybutanoyl-[acyl-carrier protein] => But-2-enoyl-[acyl-carrier protein]. (3R)-3-Hydroxybutanoyl-[acyl-carrier protein] <=> But-2-enoyl-[acyl-carrier protein] + H2O (R04428, EC 4.2.1.59). Catalysed by 3-hydroxyacyl-[acyl-carrier-protein] dehydratase: fabZ (NCTC10297_01095).
(4) But-2-enoyl-[acyl-carrier protein] => Butyryl-[acp]. Butyryl-[acp] + NAD+ <=> But-2-enoyl-[acyl-carrier protein] + NADH + H+ (R04429, EC 1.3.1.9). Catalysed by enoyl-[acyl-carrier protein] reductase I: fabI (NCTC10297_01259); enoyl-[acyl-carrier protein] reductase II: NCTC10297_01214. Alternatively: Butyryl-[acp] + NADP+ <=> But-2-enoyl-[acyl-carrier protein] + NADPH + H+ (R04430, EC 1.3.1.10). Catalysed by enoyl-[acyl-carrier protein] reductase I: fabI.
(5) Butyryl-[acp] + Malonyl-[acyl-carrier protein] => 3-Oxohexanoyl-[acp]. Butyryl-[acp] + Malonyl-[acyl-carrier protein] <=> 3-Oxohexanoyl-[acp] + CO2 + Acyl-carrier protein (R04952, EC 2.3.1.179, 2.3.1.41). Catalysed by 3-oxoacyl-[acyl-carrier-protein] synthase I: fabB; 3-oxoacyl-[acyl-carrier-protein] synthase II: fabF.
(6) 3-Oxohexanoyl-[acp] => (3R)-3-Hydroxyhexanoyl-[acyl-carrier protein]. (3R)-3-Hydroxyhexanoyl-[acyl-carrier protein] + NADP+ <=> 3-Oxohexanoyl-[acp] + NADPH + H+ (R04953, EC 1.1.1.100). Catalysed by 3-oxoacyl-[acyl-carrier protein] reductase: fabG_1, fabG_3.
(7) (3R)-3-Hydroxyhexanoyl-[acyl-carrier protein] => trans-Hex-2-enoyl-[acp]. (3R)-3-Hydroxyhexanoyl-[acyl-carrier protein] <=> trans-Hex-2-enoyl-[acp] + H2O (R04954, EC 4.2.1.59). Catalysed by 3-hydroxyacyl-[acyl-carrier-protein] dehydratase: fabZ.
(8) trans-Hex-2-enoyl-[acp] => Hexanoyl-[acp]. Hexanoyl-[acp] + NAD+ <=> trans-Hex-2-enoyl-[acp] + NADH + H+ (R04955, EC 1.3.1.9). Catalysed by enoyl-[acyl-carrier protein] reductase I: fabI; enoyl-[acyl-carrier protein] reductase II: NCTC10297_01214. Alternatively: Hexanoyl-[acp] + NADP+ <=> trans-Hex-2-enoyl-[acp] + NADPH + H+ (R04956, EC 1.3.1.10). Catalysed by enoyl-[acyl-carrier protein] reductase I: fabI.
(9) Hexanoyl-[acp] + Malonyl-[acyl-carrier protein] => 3-Oxooctanoyl-[acp]. Hexanoyl-[acp] + Malonyl-[acyl-carrier protein] <=> 3-Oxooctanoyl-[acp] + CO2 + Acyl-carrier protein (R04957, EC 2.3.1.179, 2.3.1.41). Catalysed by 3-oxoacyl-[acyl-carrier-protein] synthase I: fabB; 3-oxoacyl-[acyl-carrier-protein] synthase II: fabF.
(10) 3-Oxooctanoyl-[acp] => (3R)-3-Hydroxyoctanoyl-[acyl-carrier protein]. (3R)-3-Hydroxyoctanoyl-[acyl-carrier protein] + NADP+ <=> 3-Oxooctanoyl-[acp] + NADPH + H+ (R04536, EC 1.1.1.100). Catalysed by 3-oxoacyl-[acyl-carrier protein] reductase: fabG_1, fabG_3.
(11) (3R)-3-Hydroxyoctanoyl-[acyl-carrier protein] => trans-Oct-2-enoyl-[acp]. (3R)-3-Hydroxyoctanoyl-[acyl-carrier protein] <=> trans-Oct-2-enoyl-[acp] + H2O (R04537, EC 4.2.1.59). Catalysed by 3-hydroxyacyl-[acyl-carrier-protein] dehydratase: fabZ.
(12) trans-Oct-2-enoyl-[acp] => Octanoyl-[acp]. Octanoyl-[acp] + NAD+ <=> trans-Oct-2-enoyl-[acp] + NADH + H+ (R04958, EC 1.3.1.9). Catalysed by enoyl-[acyl-carrier protein] reductase I: fabI; enoyl-[acyl-carrier protein] reductase II: NCTC10297_01214. Alternatively: Octanoyl-[acp] + NADP+ <=> trans-Oct-2-enoyl-[acp] + NADPH + H+ (R04959, EC 1.3.1.10). Catalysed by enoyl-[acyl-carrier protein] reductase I: fabI.
(13) Octanoyl-[acp] + Malonyl-[acyl-carrier protein] => 3-Oxodecanoyl-[acp]. Octanoyl-[acp] + Malonyl-[acyl-carrier protein] <=> 3-Oxodecanoyl-[acp] + CO2 + Acyl-carrier protein (R04960, EC 2.3.1.179, 2.3.1.41). Catalysed by 3-oxoacyl-[acyl-carrier-protein] synthase I: fabB; 3-oxoacyl-[acyl-carrier-protein] synthase II: fabF.
(14) 3-Oxodecanoyl-[acp] => (3R)-3-Hydroxydecanoyl-[acyl-carrier protein]. (3R)-3-Hydroxydecanoyl-[acyl-carrier protein] + NADP+ <=> 3-Oxodecanoyl-[acp] + NADPH (R04534, EC 1.1.1.100). Catalysed by 3-oxoacyl-[acyl-carrier protein] reductase: fabG_1, fabG_3.
(15) (3R)-3-Hydroxydecanoyl-[acyl-carrier protein] => trans-Dec-2-enoyl-[acp]. (3R)-3-Hydroxydecanoyl-[acyl-carrier protein] <=> trans-Dec-2-enoyl-[acp] + H2O (R04535, EC 4.2.1.59). Catalysed by 3-hydroxyacyl-[acyl-carrier-protein] dehydratase: fabZ.
(16) trans-Dec-2-enoyl-[acp] => Decanoyl-[acp]. Decanoyl-[acp] + NAD+ <=> trans-Dec-2-enoyl-[acp] + NADH + H+ (R04961, EC 1.3.1.9). Catalysed by enoyl-[acyl-carrier protein] reductase I: fabI; enoyl-[acyl-carrier protein] reductase II: NCTC10297_01214. Alternatively: Decanoyl-[acp] + NADP+ <=> trans-Dec-2-enoyl-[acp] + NADPH + H+ (R04962, EC 1.3.1.10). Catalysed by enoyl-[acyl-carrier protein] reductase I: fabI.
(17) Decanoyl-[acp] + Malonyl-[acyl-carrier protein] => 3-Oxododecanoyl-[acp]. Decanoyl-[acp] + Malonyl-[acyl-carrier protein] <=> 3-Oxododecanoyl-[acp] + CO2 + Acyl-carrier protein (R04963, EC 2.3.1.179, 2.3.1.41). Catalysed by 3-oxoacyl-[acyl-carrier-protein] synthase I: fabB; 3-oxoacyl-[acyl-carrier-protein] synthase II: fabF.
(18) 3-Oxododecanoyl-[acp] => (3R)-3-Hydroxydodecanoyl-[acyl-carrier protein]. (3R)-3-Hydroxydodecanoyl-[acyl-carrier protein] + NADP+ <=> 3-Oxododecanoyl-[acp] + NADPH + H+ (R04964, EC 1.1.1.100). Catalysed by 3-oxoacyl-[acyl-carrier protein] reductase: fabG_1, fabG_3.
(19) (3R)-3-Hydroxydodecanoyl-[acyl-carrier protein] => trans-Dodec-2-enoyl-[acp]. (3R)-3-Hydroxydodecanoyl-[acyl-carrier protein] <=> trans-Dodec-2-enoyl-[acp] + H2O (R04965, EC 4.2.1.59). Catalysed by 3-hydroxyacyl-[acyl-carrier-protein] dehydratase: fabZ.
(20) trans-Dodec-2-enoyl-[acp] => Dodecanoyl-[acyl-carrier protein]. Dodecanoyl-[acyl-carrier protein] + NAD+ <=> trans-Dodec-2-enoyl-[acp] + NADH + H+ (R04724, EC 1.3.1.9). Catalysed by enoyl-[acyl-carrier protein] reductase I: fabI; enoyl-[acyl-carrier protein] reductase II: NCTC10297_01214. Alternatively: Dodecanoyl-[acyl-carrier protein] + NADP+ <=> trans-Dodec-2-enoyl-[acp] + NADPH + H+ (R04725, EC 1.3.1.10). Catalysed by enoyl-[acyl-carrier protein] reductase I: fabI.
(21) Dodecanoyl-[acyl-carrier protein] + Malonyl-[acyl-carrier protein] => 3-Oxotetradecanoyl-[acp]. Dodecanoyl-[acyl-carrier protein] + Malonyl-[acyl-carrier protein] <=> 3-Oxotetradecanoyl-[acp] + CO2 + Acyl-carrier protein (R04726, EC 2.3.1.179, 2.3.1.41). Catalysed by 3-oxoacyl-[acyl-carrier-protein] synthase I: fabB; 3-oxoacyl-[acyl-carrier-protein] synthase II: fabF.
(22) 3-Oxotetradecanoyl-[acp] => (3R)-3-Hydroxytetradecanoyl-[acyl-carrier protein]. (3R)-3-Hydroxytetradecanoyl-[acyl-carrier protein] + NADP+ <=> 3-Oxotetradecanoyl-[acp] + NADPH + H+ (R04566, EC 1.1.1.100). Catalysed by 3-oxoacyl-[acyl-carrier protein] reductase: fabG_1, fabG_3.
(23) (3R)-3-Hydroxytetradecanoyl-[acyl-carrier protein] => trans-Tetradec-2-enoyl-[acp]. (3R)-3-Hydroxytetradecanoyl-[acyl-carrier protein] <=> trans-Tetradec-2-enoyl-[acp] + H2O (R04568, EC 4.2.1.59). Catalysed by 3-hydroxyacyl-[acyl-carrier-protein] dehydratase: fabZ.
(24) trans-Tetradec-2-enoyl-[acp] => Tetradecanoyl-[acp]. Tetradecanoyl-[acp] + NAD+ <=> trans-Tetradec-2-enoyl-[acp] + NADH + H+ (R04966, EC 1.3.1.9). Catalysed by enoyl-[acyl-carrier protein] reductase I: fabI; enoyl-[acyl-carrier protein] reductase II: NCTC10297_01214. Alternatively: Tetradecanoyl-[acp] + NADP+ <=> trans-Tetradec-2-enoyl-[acp] + NADPH + H+ (R04967, EC 1.3.1.10). Catalysed by enoyl-[acyl-carrier protein] reductase I: fabI.
(25) Tetradecanoyl-[acp] + Malonyl-[acyl-carrier protein] => 3-Oxohexadecanoyl-[acp]. Tetradecanoyl-[acp] + Malonyl-[acyl-carrier protein] <=> 3-Oxohexadecanoyl-[acp] + CO2 + Acyl-carrier protein (R04968, EC 2.3.1.179, 2.3.1.41). Catalysed by 3-oxoacyl-[acyl-carrier-protein] synthase I: fabB; 3-oxoacyl-[acyl-carrier-protein] synthase II: fabF.
(26) 3-Oxohexadecanoyl-[acp] => (3R)-3-Hydroxypalmitoyl-[acyl-carrier protein]. (3R)-3-Hydroxypalmitoyl-[acyl-carrier protein] + NADP+ <=> 3-Oxohexadecanoyl-[acp] + NADPH + H+ (R04543, EC 1.1.1.100). Catalysed by 3-oxoacyl-[acyl-carrier protein] reductase: fabG_1, fabG_3.
(27) (3R)-3-Hydroxypalmitoyl-[acyl-carrier protein] => trans-Hexadec-2-enoyl-[acp]. (3R)-3-Hydroxypalmitoyl-[acyl-carrier protein] <=> trans-Hexadec-2-enoyl-[acp] + H2O (R04544, EC 4.2.1.59). Catalysed by 3-hydroxyacyl-[acyl-carrier-protein] dehydratase: fabZ.
(28) trans-Hexadec-2-enoyl-[acp] => Hexadecanoyl-[acp]. Hexadecanoyl-[acp] + NAD+ <=> trans-Hexadec-2-enoyl-[acp] + NADH + H+ (R04969, EC 1.3.1.9). Catalysed by enoyl-[acyl-carrier protein] reductase I: fabI; enoyl-[acyl-carrier protein] reductase II: NCTC10297_01214. Alternatively: Hexadecanoyl-[acp] + NADP+ <=> trans-Hexadec-2-enoyl-[acp] + NADPH + H+ (R04970, EC 1.3.1.10). Catalysed by enoyl-[acyl-carrier protein] reductase I: fabI.

Reaction sequence 2 (genes listed for only part of it)
(1) Palmitoyl-CoA => trans-Hexadec-2-enoyl-CoA. Reaction R01279. No gene is listed for this step.
(2) trans-Hexadec-2-enoyl-CoA <=> (S)-3-Hydroxyhexadecanoyl-CoA. (S)-3-Hydroxyhexadecanoyl-CoA <=> trans-Hexadec-2-enoyl-CoA + H2O (R04738, EC 4.2.1.17). Catalysed by 3-hydroxyacyl-CoA dehydrogenase / enoyl-CoA hydratase / 3-hydroxybutyryl-CoA epimerase / enoyl-CoA isomerase: fadB (NCTC10297_00567).
(3) (S)-3-Hydroxyhexadecanoyl-CoA <=> 3-Oxopalmitoyl-CoA. (S)-3-Hydroxyhexadecanoyl-CoA + NAD+ <=> 3-Oxopalmitoyl-CoA + NADH + H+ (R04737, EC 1.1.1.35). Catalysed by 3-hydroxyacyl-CoA dehydrogenase / enoyl-CoA hydratase / 3-hydroxybutyryl-CoA epimerase / enoyl-CoA isomerase: fadB.
(4) 3-Oxopalmitoyl-CoA <=> Tetradecanoyl-CoA + Acetyl-CoA. Tetradecanoyl-CoA + Acetyl-CoA <=> CoA + 3-Oxopalmitoyl-CoA (R03991, EC 2.3.1.16). Catalysed by acetyl-CoA acyltransferase: fadA (NCTC10297_00568).
(5) Tetradecanoyl-CoA => trans-Tetradec-2-enoyl-CoA. Reaction R03990. No gene is listed for this step.
(6) trans-Tetradec-2-enoyl-CoA <=> (S)-3-Hydroxytetradecanoyl-CoA. (S)-3-Hydroxytetradecanoyl-CoA <=> trans-Tetradec-2-enoyl-CoA + H2O (R04740, EC 4.2.1.17). Catalysed by 3-hydroxyacyl-CoA dehydrogenase / enoyl-CoA hydratase / 3-hydroxybutyryl-CoA epimerase / enoyl-CoA isomerase: fadB.
(7) (S)-3-Hydroxytetradecanoyl-CoA <=> 3-Oxotetradecanoyl-CoA. (S)-3-Hydroxytetradecanoyl-CoA + NAD+ <=> 3-Oxotetradecanoyl-CoA + NADH (R04739, EC 1.1.1.35). Catalysed by 3-hydroxyacyl-CoA dehydrogenase / enoyl-CoA hydratase / 3-hydroxybutyryl-CoA epimerase / enoyl-CoA isomerase: fadB.
(8) 3-Oxotetradecanoyl-CoA <=> Lauroyl-CoA + Acetyl-CoA. Lauroyl-CoA + Acetyl-CoA <=> CoA + 3-Oxotetradecanoyl-CoA (R03858, EC 2.3.1.16). Catalysed by acetyl-CoA acyltransferase: fadA.
(9) Lauroyl-CoA => 2-trans-Dodecenoyl-CoA. Reaction R03857. No gene is listed for this step.
(10) 2-trans-Dodecenoyl-CoA <=> (S)-3-Hydroxydodecanoyl-CoA. (S)-3-Hydroxydodecanoyl-CoA <=> 2-trans-Dodecenoyl-CoA + H2O (R04170, EC 4.2.1.17). Catalysed by 3-hydroxyacyl-CoA dehydrogenase / enoyl-CoA hydratase / 3-hydroxybutyryl-CoA epimerase / enoyl-CoA isomerase: fadB.
(11) (S)-3-Hydroxydodecanoyl-CoA <=> 3-Oxododecanoyl-CoA. (S)-3-Hydroxydodecanoyl-CoA + NAD+ <=> 3-Oxododecanoyl-CoA + NADH + H+ (R04741, EC 1.1.1.35). Catalysed by 3-hydroxyacyl-CoA dehydrogenase / enoyl-CoA hydratase / 3-hydroxybutyryl-CoA epimerase / enoyl-CoA isomerase: fadB.
(12) 3-Oxododecanoyl-CoA <=> Decanoyl-CoA + Acetyl-CoA. Decanoyl-CoA + Acetyl-CoA <=> CoA + 3-Oxododecanoyl-CoA (R04742, EC 2.3.1.16). Catalysed by acetyl-CoA acyltransferase: fadA.
(13) Decanoyl-CoA => trans-Dec-2-enoyl-CoA. Reaction R04754. No gene is listed for this step.
(14) trans-Dec-2-enoyl-CoA <=> (S)-Hydroxydecanoyl-CoA. (S)-Hydroxydecanoyl-CoA <=> trans-Dec-2-enoyl-CoA + H2O (R04744, EC 4.2.1.17). Catalysed by 3-hydroxyacyl-CoA dehydrogenase / enoyl-CoA hydratase / 3-hydroxybutyryl-CoA epimerase / enoyl-CoA isomerase: fadB.
(15) (S)-Hydroxydecanoyl-CoA <=> 3-Oxodecanoyl-CoA. Reaction R04743. No gene is listed for this step.
(16) 3-Oxodecanoyl-CoA <=> Octanoyl-CoA + Acetyl-CoA. Octanoyl-CoA + Acetyl-CoA <=> CoA + 3-Oxodecanoyl-CoA (R03778, EC 2.3.1.16). Catalysed by acetyl-CoA acyltransferase: fadA.
(17) Octanoyl-CoA => trans-Oct-2-enoyl-CoA. Reaction R03777. No gene is listed for this step.
(18) trans-Oct-2-enoyl-CoA <=> (S)-3-Hydroxyoctanoyl-CoA. (S)-3-Hydroxyoctanoyl-CoA <=> trans-Oct-2-enoyl-CoA + H2O (R04746, EC 4.2.1.17). Catalysed by 3-hydroxyacyl-CoA dehydrogenase / enoyl-CoA hydratase / 3-hydroxybutyryl-CoA epimerase / enoyl-CoA isomerase: fadB.
(19) (S)-3-Hydroxyoctanoyl-CoA <=> 3-Oxooctanoyl-CoA. (S)-3-Hydroxyoctanoyl-CoA + NAD+ <=> 3-Oxooctanoyl-CoA + NADH + H+ (R04745, EC 1.1.1.35). Catalysed by 3-hydroxyacyl-CoA dehydrogenase / enoyl-CoA hydratase / 3-hydroxybutyryl-CoA epimerase / enoyl-CoA isomerase: fadB.
(20) 3-Oxooctanoyl-CoA <=> Hexanoyl-CoA + Acetyl-CoA. Hexanoyl-CoA + Acetyl-CoA <=> CoA + 3-Oxooctanoyl-CoA (R04747, EC 2.3.1.16). Catalysed by acetyl-CoA acyltransferase: fadA.
(21) Hexanoyl-CoA => trans-Hex-2-enoyl-CoA. Reaction R04751. No gene is listed for this step.
(22) trans-Hex-2-enoyl-CoA <=> (S)-Hydroxyhexanoyl-CoA. (S)-Hydroxyhexanoyl-CoA <=> trans-Hex-2-enoyl-CoA + H2O (R04749, EC 4.2.1.17). Catalysed by 3-hydroxyacyl-CoA dehydrogenase / enoyl-CoA hydratase / 3-hydroxybutyryl-CoA epimerase / enoyl-CoA isomerase: fadB.
(23) (S)-Hydroxyhexanoyl-CoA <=> 3-Oxohexanoyl-CoA. (S)-Hydroxyhexanoyl-CoA + NAD+ <=> 3-Oxohexanoyl-CoA + NADH + H+ (R04748, EC 1.1.1.35). Catalysed by 3-hydroxyacyl-CoA dehydrogenase / enoyl-CoA hydratase / 3-hydroxybutyryl-CoA epimerase / enoyl-CoA isomerase: fadB.
(24) 3-Oxohexanoyl-CoA <=> Butanoyl-CoA + Acetyl-CoA. Acetyl-CoA + Butanoyl-CoA <=> CoA + 3-Oxohexanoyl-CoA (R01177, EC 2.3.1.16, 2.3.1.9). Catalysed by acetyl-CoA C-acetyltransferase: fadI (NCTC10297_01997); acetyl-CoA acyltransferase: fadA.
(25) Butanoyl-CoA <=> Crotonoyl-CoA. Reaction R01175. No gene is listed for this step.
(26) Crotonoyl-CoA <=> (S)-3-Hydroxybutanoyl-CoA. (S)-3-Hydroxybutanoyl-CoA <=> Crotonoyl-CoA + H2O (R03026, EC 4.2.1.17). Catalysed by 3-hydroxyacyl-CoA dehydrogenase / enoyl-CoA hydratase / 3-hydroxybutyryl-CoA epimerase / enoyl-CoA isomerase: fadB.
(27) (S)-3-Hydroxybutanoyl-CoA <=> Acetoacetyl-CoA. (S)-3-Hydroxybutanoyl-CoA + NAD+ <=> Acetoacetyl-CoA + NADH + H+ (R01975, EC 1.1.1.35). Catalysed by 3-hydroxyacyl-CoA dehydrogenase / enoyl-CoA hydratase / 3-hydroxybutyryl-CoA epimerase / enoyl-CoA isomerase: fadB.
(28) Acetoacetyl-CoA <=> Acetyl-CoA. 2 Acetyl-CoA <=> CoA + Acetoacetyl-CoA (R00238, EC 2.3.1.16, 2.3.1.9). Catalysed by acetyl-CoA C-acetyltransferase: fadI; acetyl-CoA acyltransferase: fadA.

Reaction sequence 3 (genes listed for only part of it)
(1) Acetyl-CoA => Malonyl-CoA. ATP + Acetyl-CoA + HCO3- <=> ADP + Orthophosphate + Malonyl-CoA (R00742, EC 6.4.1.2). Catalysed by acetyl-CoA carboxylase, biotin carboxylase subunit: accC (NCTC10297_01356); acetyl-CoA carboxylase carboxyl transferase subunit alpha: accA (NCTC10297_00207); acetyl-CoA carboxylase carboxyl transferase subunit beta: accD (NCTC10297_00747); acetyl-CoA carboxylase biotin carboxyl carrier protein: accB (NCTC10297_01357).
(2) Malonyl-CoA => Malonyl-[acyl-carrier protein]. Malonyl-CoA + Acyl-carrier protein <=> CoA + Malonyl-[acyl-carrier protein] (R01626, EC 2.3.1.39). Catalysed by [acyl-carrier-protein] S-malonyltransferase: fabD (NCTC10297_00126).
(3) From the substrate of step 1: Acetyl-CoA => Acetyl-[acyl-carrier protein]. Reaction R01624. No gene is listed for this step.
(4) Acetyl-[acyl-carrier protein] + Malonyl-[acyl-carrier protein] => Acetoacetyl-[acp]. Reaction R04355 (fabB, fabF), as in step 1 of reaction sequence 1.

Further reactions
Hexadecanoic acid => Palmitoyl-CoA. ATP + Hexadecanoic acid + CoA <=> AMP + Palmitoyl-CoA + Diphosphate (R01280, EC 6.2.1.3). Catalysed by long-chain-fatty-acid---CoA ligase: fadD_1 (NCTC10297_00988), fadD_2 (NCTC10297_00989).
Hexadecanoyl-[acp] => 3-Oxostearoyl-[acp]. Hexadecanoyl-[acp] + Malonyl-[acyl-carrier protein] <=> 3-Oxostearoyl-[acp] + Acyl-carrier protein + CO2 (R07762, EC 2.3.1.179, 2.3.1.41). Catalysed by 3-oxoacyl-[acyl-carrier-protein] synthase I: fabB; 3-oxoacyl-[acyl-carrier-protein] synthase II: fabF.
3-Oxostearoyl-[acp] => (3R)-3-Hydroxyoctadecanoyl-[acyl-carrier protein]. 3-Oxostearoyl-[acp] + NADPH + H+ <=> (3R)-3-Hydroxyoctadecanoyl-[acyl-carrier protein] + NADP+ (R07763, EC 1.1.1.100). Catalysed by 3-oxoacyl-[acyl-carrier protein] reductase: fabG_1, fabG_3.
(3R)-3-Hydroxyoctadecanoyl-[acyl-carrier protein] => (2E)-Octadecenoyl-[acp]. (3R)-3-Hydroxyoctadecanoyl-[acyl-carrier protein] <=> (2E)-Octadecenoyl-[acp] + H2O (R07764, EC 2.3.1.-, 4.2.1.-). Catalysed by 3-hydroxyacyl-[acyl-carrier-protein] dehydratase: fabZ.
(2E)-Octadecenoyl-[acp] => Octadecanoyl-[acyl-carrier protein]. (2E)-Octadecenoyl-[acp] + NADH + H+ <=> Octadecanoyl-[acyl-carrier protein] + NAD+ (R07765, EC 1.3.1.9). Catalysed by enoyl-[acyl-carrier protein] reductase I: fabI; enoyl-[acyl-carrier protein] reductase II: NCTC10297_01214.
Links Stearoyl-CoA and Oleoyl-CoA. Stearoyl-CoA + 2 Ferrocytochrome b5 + Oxygen + 2 H+ <=> Oleoyl-CoA + 2 Ferricytochrome b5 + 2 H2O (R02222, EC 1.14.19.1). Catalysed by stearoyl-CoA desaturase (Delta-9 desaturase): NCTC10297_00958.

This pathway is Fatty acid metabolism - Moraxella cuniculi.
KEGG pathway mcun01212
Class: Pathway map

Modules complete in this genome
beta-Oxidation, acyl-CoA synthesis (M00086)
Fatty acid biosynthesis, elongation (M00083)
